YH_bin_16_pep (JianfengLiu1/Biohydrogen_GEMs_iMeta): Fatty acid activation
Organism: an organism or community that the file does not name
3 reactions and 1 gene.
The model file names no subsystems; reactions are grouped by the subsystem or pathway that their identifiers have in BiGG, VMH, KEGG or MetaCyc, so a group may be only a fragment of its pathway.

1. Fatty acid  CoA ligase  hexadecanoate (FACOAL160), EC 6.2.1.3
   ATP + CoA + Hexadecanoate (n-C16:0) → AMP + Palmitoyl-CoA (n-C16:0CoA) + Diphosphate  (cytosol)
   Genes: YH_bin_16_GM001192

2. Fatty acid  CoA ligase  hexadecenoate (FACOAL161)
   ATP + CoA + Hexadecenoate (n-C16:1) → AMP + Hexadecenoyl-CoA (n-C16:1CoA) + Diphosphate  (cytosol)
   Genes: YH_bin_16_GM001192

3. Fatty acid  CoA ligase  octadecenoate (FACOAL181)
   ATP + CoA + Octadecenoate (n-C18:1) → AMP + Octadecenoyl-CoA (n-C18:1CoA) + Diphosphate  (cytosol)
   Genes: YH_bin_16_GM001192